BiGGr 562_15197: Extracellular exchange
Organism: Escherichia coli (genome 562.15197)
331 reactions.

Boundary reactions, extracellular space, both ways: hydrogenphosphate; carbon dioxide; iron(3+); hydron; manganese(2+); iron(2+); D-glucopyranose; zinc(2+); magnesium(2+); cob(I)alamin(1-); calcium(2+); nickel(2+); copper(2+); selenate; cobalt(2+); water; molybdate; sulfate; ammonium; potassium(1+); sodium(1+); chloride; dioxygen; tungstate; selenite(2-).

Boundary reactions, extracellular space, leaves the system: L-methionine; L-methionine (S)-S-oxide; N-acetyl-D-glucosamine; cellobiose; (R)-carnitine; hypoxanthine; L-isoleucine zwitterion; choline; (S)-lactate; L-leucine zwitterion; D-gluconate; nitrate; L-ornithinium(1+); L-glutamine; L-proline; glycerol; D-mannopyranose; adenine; gamma-aminobutyric acid; acetate; 2-oxoglutarate(2-); L-alanine; L-argininium(1+); L-aspartate(1-); pyruvate; succinate(2-); thymidine; D-ribofuranose; L-tyrosine; cytidine; 2'-deoxycytidine; fumarate(2-); D-glucitol; L-glutamate(1-); guanine; biotinate; 1,4-butanediammonium; spermidine(3+); thymine; xanthosine; 1-(5-hydroxy-2-oxo-2,3-dihydroimidazol-4-yl)urea; uracil; L-valine zwitterion; 7H-xanthine; 2'-deoxyguanosine; aldehydo-L-arabinose; beta-D-fructofuranose; alpha-D-galactose; D-xylopyranose; 2'-deoxyuridine; formate; glycine; dihydrogen; L-lysinium(1+); L-serine; thiamine(1+); L-tryptophan zwitterion; 2'-deoxyinosine; FMN; glutathione disulfide(2-); trimethylamine N-oxide; acetaldehyde; melibiose; sucrose; alpha,alpha-trehalose; palmitoleate; (R)-lactate; myristoleate; hydrogen sulfide; glutathionate(1-); meso-2,6-diaminopimelic acid dizwitterion; N-acetyl-beta-neuraminate; adenosine 5'-monophosphate(2-); dihydroxyacetone; alpha-L-fucose; D-Methionine; L-tartrate(2-); taurine; Maltopentaose; D-glyceraldehyde; D-glucopyranuronate; NMN(-); carbamimidic acid; beta-D-fructofuranose 6-phosphate(2-); L-rhamnopyranose; tetradecanoate; glycolate; D-glucopyranose 6-phosphate(2-); 2-dehydro-3-deoxy-D-gluconate; S-methyl-L-methionine; galactarate(2-); L-idonate; 3H-indole; trans-3-coumarate; acetoacetate; N-acetyl-D-mannosamine; aldehydo-D-galacturonate; adenosine; inosine; sn-glycerol 3-phosphate(2-); butyrate; lactose; octadecanoate; nicotinate; 2'-deoxyadenosine; D-serine; alpha-D-glucosamine 6-phosphate(1-); cadaverine(2+); oleate; cyanate; D-galactonate; glycine betaine; sulfite; L-ascorbic acid; beta-alanine; agmatinium(2+); myo-inositol hexakisphosphate(12-); hydrogenphosphite; hexanoate; L-lyxopyranose; N-Acetylmuramate; decanoate; aldehydo-D-allose; octanoate; 4-(trimethylammonio)butanoate; L-xylulose; GDP(3-); GTP(4-); trimethylammonium; D-fructofuranuronate; Maltotriose; cobinamide; Aerobactin; Coprogen; methane; cobamamide; propionate; nitric oxide; Flavin adenine dinucleotide oxidized; methanol; Fe(III)dicitrate; Fe(III)hydroxamate; Ferrichrome; Fe-enterobactin; Generic ferrioxamine-Fe-III; 3'-AMP(2-); guanosine 3'-monophosphate(2-); 3'-UMP(2-); D-glycerate; (enterobacterial common antigen)x4 core oligosaccharide lipid A.

Boundary reactions, extracellular space, leaves the system: (R)-malate(2-); mercury(2+); ferroheme b(2-); methanesulfonate; 2',3'-cyclic AMP(1-); 2',3'-cyclic GMP(1-); 2',3'-cyclic UMP(1-); sulfonatoacetate; butane-1-sulfonate; ethanesulfonate; tyraminium; IMP(2-); Fe(III)hydoxamate, unloaded; 2,3-diaminopropionate; cadmium(2+); enterobactin; Ferrichrome minus Fe(III); L-cysteinylglycine zwitterion; N,N'-diacetylchitobiose; guanosine 5'-monophosphate(2-); hydrogen peroxide; uridine 5'-monophosphate(2-); pyridoxaminium(1+); fructosyllysine(1+); Phosphoethanolamine KDO(2)-lipid (A); Hepta-acylated core oligosaccharide lipid A (E. coli); ethanolaminium(1+); hexadecanoate; D-glucarate(2-); D-alanine; D-mannitol; maltose; (R)-pantothenate; L-asparagine; citrate(3-); (S)-malate(2-); nitrite; 2-ammonio-2-deoxy-D-glucopyranose; myo-inositol; L-phenylalanine zwitterion; L-threonine zwitterion; uridine; dodecanoate; D-ribofuranose 5-phosphate(2-); glycerol 2-phosphate(2-); Hepta-acylated KDO(2)-lipid (A); cytidine 5'-monophosphate(2-); Maltohexaose; cytosine; ethanol; glycerophosphatidylethanolamine; phenylacetaldehyde; L-histidine zwitterion; dimethyl sulfoxide; (S)-propane-1,2-diol; 3-phenylpropionate; N-acetyl-alpha-D-glucosamine 1-phosphate(2-); galactitol; 1-phosphonato-alpha-D-glucuronate(3-); O-phosphonato-L-threonine(2-); formaldehyde; pyridoxine; N-acetyl-alpha-D-galactosamine; sulfur dioxide; dimethyl sulfide; N-acetyl-alpha-D-galactosamine 1-phosphate(2-); hydrogen cyanide; O(4)-phosphonatotyrosine(2-); UDP-N-acetyl-alpha-D-glucosamine(2-); UDP-N-acetyl-alpha-D-galactosamine(2-); UDP-alpha-D-glucose(2-); UDP-alpha-D-galactose(2-); UDP-alpha-D-glucuronate(3-); 1,4-alpha-D-glucan; O-phosphonato-L-serine(2-); 5'-xanthylate(2-); 2'-deoxyadenosine 5'-monophosphate(2-); 2'-deoxyinosine 5'-phosphate(2-); isethionate; arsenite(3-); thiocyanate; Ferric 2,3-dihydroxybenzoylserine; Ferroxamine minus Fe(3); choline alfoscerate; sn-glycero-3-phosphoglycerol(1-); 1-(sn-glycero-3-O-phosphonato)-1D-myo-inositol; sn-glycero-3-phosphoserine(1-); 2-phenylethanaminium; 3,4-dihydroxyphenylacetaldehyde; L-cysteine zwitterion; guanosine; orotate; 2-(alpha-D-mannosyl)-D-glycerate; L-methionine (R)-S-oxide; 2'-deoxyguanosine 5'-monophosphate(2-); (4-hydroxyphenyl)acetaldehyde; 3-(3-hydroxyphenyl)propanoate; alpha-D-mannose 6-phosphate(2-); Thiosulfate; dinitrogen oxide; Maltotetraose; D-alanyl-D-alanine zwitterion; dTMP(2-); (R)-lipoic acid; pyridoxal; D-glucopyranose 1-phosphate(2-); L-prolinylglycine zwitterion; beta-D-galactose; dUMP(2-); (R)-propane-1,2-diol; superoxide; alpha-D-galactose 1-phosphate(2-); 2'-deoxycytosine 5'-monophosphate(2-); 2',3'-cyclic CMP(1-); 3'-CMP(2-); 7H-purine-2,6,8-triol; shikimate; Coprogen unloaded (no Fe(III)); silver(1+); D-cysteine zwitterion; O-acetyl-L-serine; copper(1+); aerobactinate(3-); dopaminium(1+); D-tartrate(2-); L-galactonate; L-homoserine; (S)-carnitine; L-alanine-D-glutamate-meso-2,6-diaminoheptanedioate-D-alanine; 5-dehydro-D-gluconate; L-alanine-D-glutamate-meso-2,6-diaminoheptanedioate; psicosyllysine(1+); N-Acetyl-D-glucosamine(anhydrous)N-Acetylmuramic acid; propanal; L-alanyl-D-glutamate(1-); S-methyl-5-thio-D-ribofuranose; L-alanyl-L-glutamate(1-); tetracycline zwitterion; minocycline zwitterion; hydroquinone O-beta-D-glucopyranoside; D-xylonate; (2R,4S)-2-methyltetrahydrofuran-2,3,3,4-tetrol; doxorubicin; 3-sulfopropanediol(1-); caesium(1+); Fusidic acid; methylphosphonate(1-); chloramphenicol; novobiocin; 2-deoxy-D-glucopyranose.

Boundary reactions, extracellular space, leaves the system: 6-sulfo-alpha-D-quinovose(1-); N-(4-aminobenzoyl)-L-glutamate; rifampicin; 1-O-methyl-Beta-D-glucuronate; (-)-quinic acid; 3-hydroxypropionate.